Pathway: 2-Oxocarboxylic acid metabolism - Treponema peruense
KEGG pathway tper01210
Organism: Treponema peruense (Prokaryotes > Bacteria > Spirochaetota > Treponema)
Genes are placed on KEGG's reference pathway by orthology. The organism may not use every step.
Class: Pathway map

2-Oxocarboxylic acids, also called 2-oxo acids and alpha-keto acids, are the most elementary set of metabolites that includes pyruvate (2-oxopropanoate), 2-oxobutanoate, oxaloacetate (2-oxosuccinate) and 2-oxoglutarate. This diagram illustrates the architecture of chain extension and modification reaction modules for 2-oxocarboxylic acids. The chain extension module RM001 is a tricarboxylic pathway where acetyl-CoA derived carbon is used to extend the chain length by one. The chain modification modules RM002 (including RM032) and RM033, together with a reductive amination step (RC00006 or RC00036), generate basic and branched-chain amino acids, respectively. The modification module RM030 is used in the biosynthesis of glucosinolates, a class of plant secondary metabolites, for conversion to oxime followed by addition of thio-glucose moiety. Furthermore, the chain extension from 2-oxoadipate to 2-oxosuberate is followed by coenzyme B biosynthesis in methonogenic archaea.

Valine/isoleucine biosynthesis, pyruvate => valine / 2-oxobutanoate => isoleucine (module M00019, complete in this genome)
1) Pyruvate => (S)-2-Acetolactate. (S)-2-Acetolactate + CO2 <=> 2 Pyruvate (R00226, EC 2.2.1.6). Catalysed by acetolactate synthase I/II/III large subunit: ilvB (IWA51_09320), ilvB (IWA51_10465); acetolactate synthase I/III small subunit: ilvN (IWA51_03310).
2) (S)-2-Acetolactate <=> 3-Hydroxy-3-methyl-2-oxobutanoic acid (R05071, EC 1.1.1.86). Catalysed by ketol-acid reductoisomerase: ilvC (IWA51_09475).
3) 3-Hydroxy-3-methyl-2-oxobutanoic acid => (R)-2,3-Dihydroxy-3-methylbutanoate. (R)-2,3-Dihydroxy-3-methylbutanoate + NADP+ <=> 3-Hydroxy-3-methyl-2-oxobutanoic acid + NADPH + H+ (R04440, EC 1.1.1.86). Catalysed by ketol-acid reductoisomerase: ilvC.
* Alternative to steps 2-3: (S)-2-Acetolactate => (R)-2,3-Dihydroxy-3-methylbutanoate. (R)-2,3-Dihydroxy-3-methylbutanoate + NADP+ <=> (S)-2-Acetolactate + NADPH + H+ (R04439, EC 1.1.1.86). Catalysed by ketol-acid reductoisomerase: ilvC.
4) (R)-2,3-Dihydroxy-3-methylbutanoate => 3-Methyl-2-oxobutanoic acid. (R)-2,3-Dihydroxy-3-methylbutanoate <=> 3-Methyl-2-oxobutanoic acid + H2O (R04441, EC 4.2.1.9). Catalysed by dihydroxy-acid dehydratase: ilvD (IWA51_10470).
5) 3-Methyl-2-oxobutanoic acid <=> L-Valine. L-Valine + 2-Oxoglutarate <=> 3-Methyl-2-oxobutanoic acid + L-Glutamate (R01214, EC 2.6.1.42). Catalysed by branched-chain amino acid aminotransferase: IWA51_08820.
6) New starting compound: 2-Oxobutanoate => (S)-2-Aceto-2-hydroxybutanoate. Pyruvate + 2-Oxobutanoate <=> (S)-2-Aceto-2-hydroxybutanoate + CO2 (R08648, EC 2.2.1.6). Catalysed by acetolactate synthase I/II/III large subunit: ilvB; acetolactate synthase I/III small subunit: ilvN.
7) (S)-2-Aceto-2-hydroxybutanoate <=> (R)-3-Hydroxy-3-methyl-2-oxopentanoate (R05069, EC 1.1.1.86). Catalysed by ketol-acid reductoisomerase: ilvC.
8) (R)-3-Hydroxy-3-methyl-2-oxopentanoate => (R)-2,3-Dihydroxy-3-methylpentanoate. (R)-2,3-Dihydroxy-3-methylpentanoate + NADP+ <=> (R)-3-Hydroxy-3-methyl-2-oxopentanoate + NADPH + H+ (R05068, EC 1.1.1.86). Catalysed by ketol-acid reductoisomerase: ilvC.
9) (R)-2,3-Dihydroxy-3-methylpentanoate => (S)-3-Methyl-2-oxopentanoic acid. (R)-2,3-Dihydroxy-3-methylpentanoate <=> (S)-3-Methyl-2-oxopentanoic acid + H2O (R05070, EC 4.2.1.9). Catalysed by dihydroxy-acid dehydratase: ilvD.
10) (S)-3-Methyl-2-oxopentanoic acid <=> L-Isoleucine. L-Isoleucine + 2-Oxoglutarate <=> (S)-3-Methyl-2-oxopentanoic acid + L-Glutamate (R02199, EC 2.6.1.42). Catalysed by branched-chain amino acid aminotransferase: IWA51_08820.

Citrate cycle, first carbon oxidation, oxaloacetate => 2-oxoglutarate (module M00010, complete in this genome)
1) Oxaloacetate + Acetyl-CoA => Citrate. Citrate + CoA <=> Acetyl-CoA + H2O + Oxaloacetate (R00351, EC 2.3.3.5). Catalysed by 2-methylcitrate synthase: IWA51_03865.
2) Citrate => Isocitrate. Citrate <=> cis-Aconitate + H2O (R01325, EC 4.2.1.3). Catalysed by aconitate hydratase A / 2-methylisocitrate dehydratase: IWA51_05540. Then: Isocitrate <=> cis-Aconitate + H2O (R01900, EC 4.2.1.3). Catalysed by aconitate hydratase A / 2-methylisocitrate dehydratase: IWA51_05540. Alternatively: Citrate <=> Isocitrate (R01324, EC 4.2.1.3). Catalysed by aconitate hydratase A / 2-methylisocitrate dehydratase: IWA51_05540.
3) Isocitrate => 2-Oxoglutarate. Isocitrate + NADP+ <=> Oxalosuccinate + NADPH + H+ (R01899, EC 1.1.1.42). Catalysed by isocitrate dehydrogenase: IWA51_03345. Then: Oxalosuccinate <=> 2-Oxoglutarate + CO2 (R00268, EC 1.1.1.42). Catalysed by isocitrate dehydrogenase: IWA51_03345. Alternatively: Isocitrate + NADP+ <=> 2-Oxoglutarate + CO2 + NADPH + H+ (R00267, EC 1.1.1.42). Catalysed by isocitrate dehydrogenase: IWA51_03345.

Ornithine biosynthesis, glutamate => ornithine (module M00028, complete in this genome)
1) L-Glutamate => N-Acetyl-L-glutamate. Acetyl-CoA + L-Glutamate <=> CoA + N-Acetyl-L-glutamate (R00259, EC 2.3.1.1). Catalysed by glutamate N-acetyltransferase / amino-acid N-acetyltransferase: argJ (IWA51_04325); amino-acid N-acetyltransferase: argA (IWA51_12520).
2) N-Acetyl-L-glutamate => N-Acetyl-L-glutamate 5-phosphate. ATP + N-Acetyl-L-glutamate <=> ADP + N-Acetyl-L-glutamate 5-phosphate (R02649, EC 2.7.2.8). Catalysed by acetylglutamate kinase: argB (IWA51_04330).
3) N-Acetyl-L-glutamate 5-phosphate => N-Acetyl-L-glutamate 5-semialdehyde. N-Acetyl-L-glutamate 5-semialdehyde + Orthophosphate + NADP+ <=> N-Acetyl-L-glutamate 5-phosphate + NADPH + H+ (R03443, EC 1.2.1.38). Catalysed by N-acetyl-gamma-glutamyl-phosphate reductase: IWA51_09435.
4) N-Acetyl-L-glutamate 5-semialdehyde => N-Acetylornithine. N-Acetylornithine + 2-Oxoglutarate <=> N-Acetyl-L-glutamate 5-semialdehyde + L-Glutamate (R02283, EC 2.6.1.11). Catalysed by acetylornithine/N-succinyldiaminopimelate aminotransferase: IWA51_04335.
5) N-Acetylornithine => L-Ornithine. N-Acetylornithine + L-Glutamate <=> L-Ornithine + N-Acetyl-L-glutamate (R02282, EC 2.3.1.35). Catalysed by glutamate N-acetyltransferase / amino-acid N-acetyltransferase: argJ.

Leucine biosynthesis, 2-oxoisovalerate => 2-oxoisocaproate (module M00432, complete in this genome)
1) 3-Methyl-2-oxobutanoic acid + Acetyl-CoA => alpha-Isopropylmalate. alpha-Isopropylmalate + CoA <=> Acetyl-CoA + 3-Methyl-2-oxobutanoic acid + H2O (R01213, EC 2.3.3.13). Catalysed by 2-isopropylmalate synthase: IWA51_02810, leuA (IWA51_04295).
2) alpha-Isopropylmalate => (2R,3S)-3-Isopropylmalate. alpha-Isopropylmalate <=> 2-Isopropylmaleate + H2O (R03968, EC 4.2.1.33). Catalysed by 3-isopropylmalate/(R)-2-methylmalate dehydratase large subunit: IWA51_07325; 3-isopropylmalate/(R)-2-methylmalate dehydratase small subunit: IWA51_07330. Then: (2R,3S)-3-Isopropylmalate <=> 2-Isopropylmaleate + H2O (R04001, EC 4.2.1.33). Catalysed by 3-isopropylmalate/(R)-2-methylmalate dehydratase large subunit: IWA51_07325; 3-isopropylmalate/(R)-2-methylmalate dehydratase small subunit: IWA51_07330.
3) (2R,3S)-3-Isopropylmalate => 4-Methyl-2-oxopentanoate. (2R,3S)-3-Isopropylmalate + NAD+ <=> (2S)-2-Isopropyl-3-oxosuccinate + NADH + H+ (R04426, EC 1.1.1.85). Catalysed by 3-isopropylmalate dehydrogenase: leuB (IWA51_02815). Then: 4-Methyl-2-oxopentanoate + CO2 <=> (2S)-2-Isopropyl-3-oxosuccinate (R01652). Non-enzymatic.

Isoleucine biosynthesis, pyruvate => 2-oxobutanoate (module M00535, partly present)
1) Pyruvate => (R)-2-Methylmalate. Reaction R07399. No gene is listed for this step.
2) (R)-2-Methylmalate => 2-Methylmaleate. (R)-2-Methylmalate <=> 2-Methylmaleate + H2O (R03896, EC 4.2.1.35). Catalysed by 3-isopropylmalate/(R)-2-methylmalate dehydratase large subunit: IWA51_07325; 3-isopropylmalate/(R)-2-methylmalate dehydratase small subunit: IWA51_07330.
3) 2-Methylmaleate => D-erythro-3-Methylmalate. 2-Methylmaleate + H2O <=> D-erythro-3-Methylmalate (R03898, EC 4.2.1.35). Catalysed by 3-isopropylmalate/(R)-2-methylmalate dehydratase large subunit: IWA51_07325; 3-isopropylmalate/(R)-2-methylmalate dehydratase small subunit: IWA51_07330.
4) D-erythro-3-Methylmalate => 2-Oxobutanoate. 2-Oxobutanoate + CO2 + NADH + H+ <=> D-erythro-3-Methylmalate + NAD+ (R00994, EC 1.1.1.85). Catalysed by 3-isopropylmalate dehydrogenase: leuB.

Further reactions
* L-Aspartate => 4-Phospho-L-aspartate. ATP + L-Aspartate <=> ADP + 4-Phospho-L-aspartate (R00480, EC 2.7.2.4). Catalysed by aspartate kinase: IWA51_04180.
* 4-Phospho-L-aspartate => L-Aspartate 4-semialdehyde. L-Aspartate 4-semialdehyde + Orthophosphate + NADP+ <=> 4-Phospho-L-aspartate + NADPH + H+ (R02291, EC 1.2.1.11). Catalysed by aspartate-semialdehyde dehydrogenase: asd (IWA51_08575).
* Links 2-Oxoglutarate + L-Phenylalanine and L-Glutamate + Phenylpyruvate. L-Phenylalanine + 2-Oxoglutarate <=> Phenylpyruvate + L-Glutamate (R00694, EC 2.6.1.1). Catalysed by aspartate aminotransferase: IWA51_06335.
* Links 2-Oxoglutarate + L-Tyrosine and L-Glutamate + 3-(4-Hydroxyphenyl)pyruvate. L-Tyrosine + 2-Oxoglutarate <=> 3-(4-Hydroxyphenyl)pyruvate + L-Glutamate (R00734, EC 2.6.1.1). Catalysed by aspartate aminotransferase: IWA51_06335.
* 2-Oxobutanoate <=> (S)-2-Aminobutanoate. (S)-2-Aminobutanoate + 2-Oxoglutarate <=> 2-Oxobutanoate + L-Glutamate (R10991, EC 2.6.1.42). Catalysed by branched-chain amino acid aminotransferase: IWA51_08820.
* Oxaloacetate <=> L-Aspartate. L-Aspartate + 2-Oxoglutarate <=> Oxaloacetate + L-Glutamate (R00355, EC 2.6.1.1). Catalysed by aspartate aminotransferase: IWA51_06335.
* alpha-Isopropylmalate => (2R,3S)-3-Isopropylmalate. (2R,3S)-3-Isopropylmalate <=> alpha-Isopropylmalate (R10170, EC 4.2.1.33). Catalysed by 3-isopropylmalate/(R)-2-methylmalate dehydratase large subunit: IWA51_07325; 3-isopropylmalate/(R)-2-methylmalate dehydratase small subunit: IWA51_07330.
* (2R,3S)-3-Isopropylmalate => 4-Methyl-2-oxopentanoate. (2R,3S)-3-Isopropylmalate + NAD+ <=> 4-Methyl-2-oxopentanoate + CO2 + NADH + H+ (R10052, EC 1.1.1.85). Catalysed by 3-isopropylmalate dehydrogenase: leuB.
* 4-Methyl-2-oxopentanoate <=> L-Leucine. L-Leucine + 2-Oxoglutarate <=> 4-Methyl-2-oxopentanoate + L-Glutamate (R01090, EC 2.6.1.42). Catalysed by branched-chain amino acid aminotransferase: IWA51_08820.
* 2-(2'-Methylthio)ethylmalic acid <=> 3-(2'-Methylthio)ethylmalic acid (R08620, EC 4.2.1.170). Catalysed by 3-isopropylmalate/(R)-2-methylmalate dehydratase large subunit: IWA51_07325.
* Links 2-Oxo-5-methylthiopentanoic acid and Homomethionine. 2-Oxo-5-methylthiopentanoic acid + L-Amino acid <=> Homomethionine + 2-Oxo acid (R08622, EC 2.6.1.-). Catalysed by branched-chain amino acid aminotransferase: IWA51_08820.
* 2-(3'-Methylthio)propylmalic acid <=> 3-(3'-Methylthio)propylmalic acid (R08624, EC 4.2.1.170). Catalysed by 3-isopropylmalate/(R)-2-methylmalate dehydratase large subunit: IWA51_07325.
* Links 2-Oxo-6-methylthiohexanoic acid and Dihomomethionine. 2-Oxo-6-methylthiohexanoic acid + L-Amino acid <=> Dihomomethionine + 2-Oxo acid (R08626, EC 2.6.1.-). Catalysed by branched-chain amino acid aminotransferase: IWA51_08820.
* 2-(4'-Methylthio)butylmalic acid <=> 3-(4'-Methylthio)butylmalic acid (R08628, EC 4.2.1.170). Catalysed by 3-isopropylmalate/(R)-2-methylmalate dehydratase large subunit: IWA51_07325.
* 2-(5'-Methylthio)pentylmalic acid <=> 3-(5'-Methylthio)pentylmalic acid (R08634, EC 4.2.1.170). Catalysed by 3-isopropylmalate/(R)-2-methylmalate dehydratase large subunit: IWA51_07325.
* 2-(6'-Methylthio)hexylmalic acid <=> 3-(6'-Methylthio)hexylmalic acid (R08641, EC 4.2.1.170). Catalysed by 3-isopropylmalate/(R)-2-methylmalate dehydratase large subunit: IWA51_07325.
* 2-(7'-Methylthio)heptylmalic acid <=> 3-(7'-Methylthio)heptylmalic acid (R08645, EC 4.2.1.170). Catalysed by 3-isopropylmalate/(R)-2-methylmalate dehydratase large subunit: IWA51_07325.

Modules complete in this genome
* Valine/isoleucine biosynthesis, pyruvate => valine / 2-oxobutanoate => isoleucine (M00019)
* Ornithine biosynthesis, glutamate => ornithine (M00028)
* Citrate cycle, first carbon oxidation, oxaloacetate => 2-oxoglutarate (M00010)
* Leucine biosynthesis, 2-oxoisovalerate => 2-oxoisocaproate (M00432)
